One subsystem of AGORA 1.03 Desulfovibrio desulfuricans subsp. desulfuricans DSM 642, a genome-scale metabolic model of Desulfovibrio desulfuricans subsp. desulfuricans DSM 642: 11 reactions and 11 genes.

1. 4-amino-5-hydroxymethyl-2-methylpyrimidine synthetase
   5-amino-1-(5-phospho-D-ribosyl)imidazole + H2O => 4-Amino-5-hydroxymethyl-2-methylpyrimidine + glycolaldehyde + 0.5 O2 + phosphate  (cytosol)
   Genes: g.207114.CDS.2717

2. hydroxymethylpyrimidine kinase (ATP), EC 2.7.1.49
   4-Amino-5-hydroxymethyl-2-methylpyrimidine + ATP => 4-Amino-2-methyl-5-phosphomethylpyrimidine + ADP + H+  (cytosol)
   Genes: g.207114.CDS.1382

3. phosphomethylpyrimidine kinase, EC 2.7.4.7
   4-Amino-2-methyl-5-phosphomethylpyrimidine + ATP => 2-Methyl-4-amino-5-hydroxymethylpyrimidine diphosphate + ADP  (cytosol)
   Genes: g.207114.CDS.1382

4. thiamine-phosphate diphosphorylase, EC 2.5.1.3
   2-Methyl-4-amino-5-hydroxymethylpyrimidine diphosphate + 4-Methyl-5-(2-phosphoethyl)-thiazole + H+ => Diphosphate + Thiamin monophosphate  (cytosol)
   Genes: g.207114.CDS.375

5. thiamine-phosphate kinase, EC 2.7.4.16
   ATP + Thiamin monophosphate => ADP + Thiamine diphosphate  (cytosol)
   Genes: g.207114.CDS.1932

6. 4-amino-2-methyl-5-phosphomethylpyrimidine synthetase
   5-amino-1-(5-phospho-D-ribosyl)imidazole + H2O + NAD+ => 4-Amino-2-methyl-5-phosphomethylpyrimidine + 2 Formate + 3 H+ + NADH  (cytosol)

7. thiazole phosphate synthesis
   ATP + L-cysteine + 1-deoxy-D-xylulose 5-phosphate + L-tyrosine => 4-Hydroxy-benzyl alcohol + 4-Methyl-5-(2-phosphoethyl)-thiazole + L-alanine + AMP + CO2 + H2O + H+ + Diphosphate  (cytosol)
   Genes: unknown gene and (g.207114.CDS.2097 or g.207114.CDS.1931) and (g.207114.CDS.2143 or g.207114.CDS.2062) and g.207114.CDS.2736 and g.207114.CDS.1572 and unknown gene

8. Thiamin Pyrophosphokinase (Ec 2.7.6.2)
   ATP + Thiamin => AMP + H+ + Thiamine diphosphate  (cytosol)

9. thiamine kinase, EC 2.7.1.89
   ATP + Thiamin => ADP + H+ + Thiamin monophosphate  (cytosol)

10. thiaminase, EC 3.5.99.2
   H2O + Thiamin => 4-Amino-5-hydroxymethyl-2-methylpyrimidine + 4-Methyl-5-(2-hydroxyethyl)-thiazole + H+  (cytosol)

11. hydroxyethylthiazole kinase, EC 2.7.1.50
   4-Methyl-5-(2-hydroxyethyl)-thiazole + ATP => 4-Methyl-5-(2-phosphoethyl)-thiazole + ADP + H+  (cytosol)
   Genes: g.207114.CDS.2185

Genes: g.207114.CDS.2717, g.207114.CDS.2185, g.207114.CDS.1382, g.207114.CDS.2097, g.207114.CDS.1931, g.207114.CDS.2143, g.207114.CDS.2062, g.207114.CDS.2736, g.207114.CDS.1572, g.207114.CDS.1932, g.207114.CDS.375

Subsystem: Thiamine metabolism